One subsystem of AGORA2 Pseudomonas putida SJTE 1, a genome-scale metabolic model of Pseudomonas putida SJTE 1, version 2.01: 127 reactions and 35 genes (part 1 of 2).
Reactions are grouped by the subsystem they have in other AGORA2 strains.

1. 2-methylpropionyl-ACPmalonyl-[acyl-carrier-protein] C-acyltransferase (decarboxylating), EC 2.3.1.41
   2-methylpropionyl-ACP,isobutyryl-ACP + proton + Malonyl-[acyl-carrier protein] => 4-methyl-3-oxo-pentanoyl-ACP + acyl carrier protein + Carbon dioxide  (cytoplasm)
   Genes: (A210_RS14265 or A210_RS19635) and A210_RS07420

2. 4-methyl-3-oxo-pentanoyl-ACPNADP+ oxidoreductase, EC 1.1.1.100
   4-methyl-3-oxo-pentanoyl-ACP + proton + Nicotinamide adenine dinucleotide phosphate - reduced <=> 4-methyl-3-hydroxy-pentanoyl-ACP + Nicotinamide adenine dinucleotide phosphate  (cytoplasm)
   Genes: A210_RS18450 or A210_RS15365 or A210_RS11660 or A210_RS19645 or A210_RS12520 or A210_RS27100 or A210_RS16315 or A210_RS10655 or A210_RS16125 or A210_RS02820

3. 3-methylbutanoyl-ACPmalonyl-[acyl-carrier-protein] C-acyltransferase (decarboxylating), EC 2.3.1.41
   3-methylbutanoyl-ACP,isovaleryl-ACP + proton + Malonyl-[acyl-carrier protein] => 5-methyl-3-oxo-hexanoyl-ACP + acyl carrier protein + Carbon dioxide  (cytoplasm)
   Genes: A210_RS07420 and (A210_RS14265 or A210_RS19635)

4. 5-methyl-3-oxo-hexanoyl-ACPNADP+ oxidoreductase, EC 1.1.1.100
   5-methyl-3-oxo-hexanoyl-ACP + proton + Nicotinamide adenine dinucleotide phosphate - reduced <=> 5-methyl-3-hydroxy-hexanoyl-ACP + Nicotinamide adenine dinucleotide phosphate  (cytoplasm)
   Genes: A210_RS02820 or A210_RS16125 or A210_RS16315 or A210_RS10655 or A210_RS27100 or A210_RS12520 or A210_RS19645 or A210_RS11660 or A210_RS15365 or A210_RS18450

5. 5-methyl-3-hydroxy-hexanoyl-ACP hydro-lyase, EC 4.2.1.59
   5-methyl-3-hydroxy-hexanoyl-ACP => 5-methyl-trans-hex-2-enoyl-ACP + Water  (cytoplasm)

6. 5mthex2eACP[c][e]:nad[c]P+ oxidoreductase (A-specific), EC 1.3.1.10
   5-methyl-trans-hex-2-enoyl-ACP + proton + Nicotinamide adenine dinucleotide phosphate - reduced => 5-methyl-hexanoyl-ACP + Nicotinamide adenine dinucleotide phosphate  (cytoplasm)
   Genes: A210_RS09275

7. 5-methyl-hexanoyl-ACPmalonyl-[acyl-carrier-protein] C-acyltransferase (decarboxylating), EC 2.3.1.41
   5-methyl-hexanoyl-ACP + proton + Malonyl-[acyl-carrier protein] => 7-methyl-3-oxo-octanoyl-ACP + acyl carrier protein + Carbon dioxide  (cytoplasm)
   Genes: A210_RS07420 and (A210_RS14265 or A210_RS19635)

8. 7-methyl-3-oxo-octanoyl-ACPNADP+ oxidoreductase, EC 1.1.1.100
   7-methyl-3-oxo-octanoyl-ACP + proton + Nicotinamide adenine dinucleotide phosphate - reduced <=> 7-methyl-3-hydroxy-octanoyl-ACP + Nicotinamide adenine dinucleotide phosphate  (cytoplasm)
   Genes: A210_RS27100 or A210_RS16315 or A210_RS10655 or A210_RS16125 or A210_RS02820 or A210_RS15365 or A210_RS18450 or A210_RS11660 or A210_RS19645 or A210_RS12520

9. 7-methyl-3-hydroxy-octanoyl-ACP hydro-lyase, EC 4.2.1.59
   7-methyl-3-hydroxy-octanoyl-ACP => 7-methyl-trans-oct-2-enoyl-ACP + Water  (cytoplasm)

10. 7mtoct2eACP[c][e]:nad[c]P+ oxidoreductase (A-specific), EC 1.3.1.10
   7-methyl-trans-oct-2-enoyl-ACP + proton + Nicotinamide adenine dinucleotide phosphate - reduced => 7-methyl-octanoyl-ACP + Nicotinamide adenine dinucleotide phosphate  (cytoplasm)
   Genes: A210_RS09275

11. 7-methyl-octanoyl-ACPmalonyl-[acyl-carrier-protein] C-acyltransferase (decarboxylating), EC 2.3.1.41
   7-methyl-octanoyl-ACP + proton + Malonyl-[acyl-carrier protein] => 9-methyl-3-oxo-decanoyl-ACP + acyl carrier protein + Carbon dioxide  (cytoplasm)
   Genes: (A210_RS19635 or A210_RS14265) and A210_RS07420

12. 9-methyl-3-oxo-decanoyl-ACPNADP+ oxidoreductase, EC 1.1.1.100
   9-methyl-3-oxo-decanoyl-ACP + proton + Nicotinamide adenine dinucleotide phosphate - reduced <=> 9-methyl-3-hydroxy-decanoyl-ACP + Nicotinamide adenine dinucleotide phosphate  (cytoplasm)
   Genes: A210_RS11660 or A210_RS15365 or A210_RS18450 or A210_RS12520 or A210_RS19645 or A210_RS16315 or A210_RS10655 or A210_RS27100 or A210_RS02820 or A210_RS16125

13. 9-methyl-3-hydroxy-decanoyl-ACP hydro-lyase, EC 4.2.1.59
   9-methyl-3-hydroxy-decanoyl-ACP => 9-methyl-trans-dec-2-enoyl-ACP + Water  (cytoplasm)

14. 9mtdec2eACP[c][e]:nad[c]P+ oxidoreductase (A-specific, EC 1.3.1.10
   9-methyl-trans-dec-2-enoyl-ACP + proton + Nicotinamide adenine dinucleotide phosphate - reduced => 9-methyl-decanoyl-ACP + Nicotinamide adenine dinucleotide phosphate  (cytoplasm)
   Genes: A210_RS09275

15. 9-methyl-decanoyl-ACPmalonyl-[acyl-carrier-protein] C-acyltransferase (decarboxylating), EC 2.3.1.41
   9-methyl-decanoyl-ACP + proton + Malonyl-[acyl-carrier protein] => 11-methyl-3-oxo-dodecanoyl-ACP + acyl carrier protein + Carbon dioxide  (cytoplasm)
   Genes: A210_RS07420 and (A210_RS19635 or A210_RS14265)

16. 11-methyl-3-oxo-dodecanoyl-ACPNADP+ oxidoreductase, EC 1.1.1.100
   11-methyl-3-oxo-dodecanoyl-ACP + proton + Nicotinamide adenine dinucleotide phosphate - reduced <=> 11-methyl-3-hydroxy-dodecanoyl-ACP + Nicotinamide adenine dinucleotide phosphate  (cytoplasm)
   Genes: A210_RS15365 or A210_RS18450 or A210_RS11660 or A210_RS19645 or A210_RS12520 or A210_RS27100 or A210_RS16315 or A210_RS10655 or A210_RS16125 or A210_RS02820

17. 11-methyl-3-hydroxy-dodecanoyl-ACP hydro-lyase, EC 4.2.1.59
   11-methyl-3-hydroxy-dodecanoyl-ACP => 11-methyl-trans-dodec-2-enoyl-ACP + Water  (cytoplasm)

18. 11mtddec2eACP[c][e]:nad[c]P+ oxidoreductase (A-specific), EC 1.3.1.10
   11-methyl-trans-dodec-2-enoyl-ACP + proton + Nicotinamide adenine dinucleotide phosphate - reduced => 11-methyl-dodecanoyl-ACP + Nicotinamide adenine dinucleotide phosphate  (cytoplasm)
   Genes: A210_RS09275

19. 11-methyl-dodecanoyl-ACPmalonyl-[acyl-carrier-protein] C-acyltransferase (decarboxylating), EC 2.3.1.41
   11-methyl-dodecanoyl-ACP + proton + Malonyl-[acyl-carrier protein] => 13-methyl-3-oxo-tetra-decanoyl-ACP + acyl carrier protein + Carbon dioxide  (cytoplasm)
   Genes: (A210_RS14265 or A210_RS19635) and A210_RS07420

20. 13-methyl-3-oxo-tetra-decanoyl-ACPNADP+ oxidoreductase, EC 1.1.1.100
   13-methyl-3-oxo-tetra-decanoyl-ACP + proton + Nicotinamide adenine dinucleotide phosphate - reduced <=> 13-methyl-3-hydroxy-tetra-decanoyl-ACP + Nicotinamide adenine dinucleotide phosphate  (cytoplasm)
   Genes: A210_RS19645 or A210_RS12520 or A210_RS18450 or A210_RS15365 or A210_RS11660 or A210_RS16125 or A210_RS02820 or A210_RS27100 or A210_RS16315 or A210_RS10655

21. 13-methyl-3-hydroxy-tetra-decanoyl-ACP hydro-lyase, EC 4.2.1.59
   13-methyl-3-hydroxy-tetra-decanoyl-ACP => 13-methyl-trans-tetra-dec-2-enoyl-ACP + Water  (cytoplasm)

22. 13mtmrs2eACP[c][e]:nad[c]P+ oxidoreductase (A-specific), EC 1.3.1.10
   13-methyl-trans-tetra-dec-2-enoyl-ACP + proton + Nicotinamide adenine dinucleotide phosphate - reduced => 13-methyl-tetra-decanoyl-ACP + Nicotinamide adenine dinucleotide phosphate  (cytoplasm)
   Genes: A210_RS09275

23. 13-methyl-tetra-decanoyl-ACPmalonyl-[acyl-carrier-protein] C-acyltransferase (decarboxylating), EC 2.3.1.41
   13-methyl-tetra-decanoyl-ACP + proton + Malonyl-[acyl-carrier protein] => 15-methyl-3-oxo-hexa-decanoyl-ACP + acyl carrier protein + Carbon dioxide  (cytoplasm)
   Genes: A210_RS07420 and (A210_RS19635 or A210_RS14265)

24. 15-methyl-3-oxo-hexa-decanoyl-ACPNADP+ oxidoreductase, EC 1.1.1.100
   15-methyl-3-oxo-hexa-decanoyl-ACP + proton + Nicotinamide adenine dinucleotide phosphate - reduced <=> 15-methyl-3-hydroxy-hexa-decanoyl-ACP + Nicotinamide adenine dinucleotide phosphate  (cytoplasm)
   Genes: A210_RS18450 or A210_RS15365 or A210_RS11660 or A210_RS19645 or A210_RS12520 or A210_RS27100 or A210_RS16315 or A210_RS10655 or A210_RS16125 or A210_RS02820

25. 15-methyl-3-hydroxy-hexa-decanoyl-ACP hydro-lyase, EC 4.2.1.59
   15-methyl-3-hydroxy-hexa-decanoyl-ACP => 15-methyl-trans-hexa-dec-2-enoyl-ACP + Water  (cytoplasm)

26. 15mtpalm2eACP[c][e]:nad[c]P+ oxidoreductase (A-specific), EC 1.3.1.10
   15-methyl-trans-hexa-dec-2-enoyl-ACP + proton + Nicotinamide adenine dinucleotide phosphate - reduced => 15-methyl-hexa-decanoyl-ACP + Nicotinamide adenine dinucleotide phosphate  (cytoplasm)
   Genes: A210_RS09275

27. 4-methyl-3-oxo-hexanoyl-ACPmalonyl-[acyl-carrier-protein] C-acyltransferase (decarboxylating), EC 2.3.1.41
   2-methylbutanoyl-ACP,2-methylbutyryl-ACP + proton + Malonyl-[acyl-carrier protein] => 4-methyl-3-oxo-hexanoyl-ACP + acyl carrier protein + Carbon dioxide  (cytoplasm)
   Genes: A210_RS07420 and (A210_RS14265 or A210_RS19635)

28. 4-methyl-3-oxo-hexanoyl-ACPNADP+ oxidoreductase, EC 1.1.1.100
   4-methyl-3-oxo-hexanoyl-ACP + proton + Nicotinamide adenine dinucleotide phosphate - reduced <=> 4-methyl-3-hydroxy-hexanoyl-ACP + Nicotinamide adenine dinucleotide phosphate  (cytoplasm)
   Genes: A210_RS19645 or A210_RS12520 or A210_RS15365 or A210_RS18450 or A210_RS11660 or A210_RS16125 or A210_RS02820 or A210_RS27100 or A210_RS16315 or A210_RS10655

29. 4-methyl-3-hydroxy-hexanoyl-ACP hydro-lyase, EC 4.2.1.59
   4-methyl-3-hydroxy-hexanoyl-ACP => 4-methyl-trans-hex-2-enoyl-ACP + Water  (cytoplasm)

30. 4mthex2eACP[c][e]:nad[c]P+ oxidoreductase (A-specific), EC 1.3.1.10
   4-methyl-trans-hex-2-enoyl-ACP + proton + Nicotinamide adenine dinucleotide phosphate - reduced => 4-methyl-hexanoyl-ACP + Nicotinamide adenine dinucleotide phosphate  (cytoplasm)
   Genes: A210_RS09275

31. 4-methyl-hexanoyl-ACPmalonyl-[acyl-carrier-protein] C-acyltransferase (decarboxylating), EC 2.3.1.41
   4-methyl-hexanoyl-ACP + proton + Malonyl-[acyl-carrier protein] => 6-methyl-3-oxo-octanoyl-ACP + acyl carrier protein + Carbon dioxide  (cytoplasm)
   Genes: A210_RS07420 and (A210_RS14265 or A210_RS19635)

32. 6-methyl-3-oxo-octanoyl-ACPNADP+ oxidoreductase, EC 1.1.1.100
   6-methyl-3-oxo-octanoyl-ACP + proton + Nicotinamide adenine dinucleotide phosphate - reduced <=> 6-methyl-3-hydroxy-octanoyl-ACP + Nicotinamide adenine dinucleotide phosphate  (cytoplasm)
   Genes: A210_RS16125 or A210_RS02820 or A210_RS27100 or A210_RS10655 or A210_RS16315 or A210_RS19645 or A210_RS12520 or A210_RS15365 or A210_RS18450 or A210_RS11660

33. 6-methyl-3-hydroxy-octanoyl-ACP hydro-lyase, EC 4.2.1.59
   6-methyl-3-hydroxy-octanoyl-ACP => 6-methyl-trans-oct-2-enoyl-ACP + Water  (cytoplasm)

34. 6mtoct2eACP[c][e]:nad[c]P+ oxidoreductase (A-specific), EC 1.3.1.10
   6-methyl-trans-oct-2-enoyl-ACP + proton + Nicotinamide adenine dinucleotide phosphate - reduced => 6-methyl-octanoyl-ACP + Nicotinamide adenine dinucleotide phosphate  (cytoplasm)
   Genes: A210_RS09275

35. 6-methyl-octanoyl-ACPmalonyl-[acyl-carrier-protein] C-acyltransferase (decarboxylating), EC 2.3.1.41
   6-methyl-octanoyl-ACP + proton + Malonyl-[acyl-carrier protein] => 8-methyl-3-oxo-decanoyl-ACP + acyl carrier protein + Carbon dioxide  (cytoplasm)
   Genes: (A210_RS14265 or A210_RS19635) and A210_RS07420

36. 8-methyl-3-oxo-decanoyl-ACPNADP+ oxidoreductase, EC 1.1.1.100
   8-methyl-3-oxo-decanoyl-ACP + proton + Nicotinamide adenine dinucleotide phosphate - reduced <=> 8-methyl-3-hydroxy-decanoyl-ACP + Nicotinamide adenine dinucleotide phosphate  (cytoplasm)
   Genes: A210_RS12520 or A210_RS19645 or A210_RS11660 or A210_RS18450 or A210_RS15365 or A210_RS02820 or A210_RS16125 or A210_RS16315 or A210_RS10655 or A210_RS27100

37. 8-methyl-3-hydroxy-decanoyl-ACP hydro-lyase, EC 4.2.1.59
   8-methyl-3-hydroxy-decanoyl-ACP => 8-methyl-trans-dec-2-enoyl-ACP + Water  (cytoplasm)

38. 8mtdec2eACP[c][e]:nad[c]P+ oxidoreductase (A-specific), EC 1.3.1.10
   8-methyl-trans-dec-2-enoyl-ACP + proton + Nicotinamide adenine dinucleotide phosphate - reduced => 8-methyl-decanoyl-ACP + Nicotinamide adenine dinucleotide phosphate  (cytoplasm)
   Genes: A210_RS09275

39. 8-methyl-decanoyl-ACPmalonyl-[acyl-carrier-protein] C-acyltransferase (decarboxylating), EC 2.3.1.41
   8-methyl-decanoyl-ACP + proton + Malonyl-[acyl-carrier protein] => 10-methyl-3-oxo-dodecanoyl-ACP + acyl carrier protein + Carbon dioxide  (cytoplasm)
   Genes: A210_RS07420 and (A210_RS19635 or A210_RS14265)

40. 10-methyl-3-oxo-dodecanoyl-ACPNADP+ oxidoreductase, EC 1.1.1.100
   10-methyl-3-oxo-dodecanoyl-ACP + proton + Nicotinamide adenine dinucleotide phosphate - reduced <=> 10-methyl-3-hydroxy-dodecanoyl-ACP + Nicotinamide adenine dinucleotide phosphate  (cytoplasm)
   Genes: A210_RS02820 or A210_RS16125 or A210_RS16315 or A210_RS10655 or A210_RS27100 or A210_RS12520 or A210_RS19645 or A210_RS11660 or A210_RS15365 or A210_RS18450

41. 10-methyl-3-hydroxy-dodecanoyl-ACP hydro-lyase, EC 4.2.1.59
   10-methyl-3-hydroxy-dodecanoyl-ACP => 10-methyl-trans-dodec-2-enoyl-ACP + Water  (cytoplasm)

42. 10mtddec2eACP[c][e]:nad[c]P+ oxidoreductase (A-specific), EC 1.3.1.10
   10-methyl-trans-dodec-2-enoyl-ACP + proton + Nicotinamide adenine dinucleotide phosphate - reduced => 10-methyl-dodecanoyl-ACP + Nicotinamide adenine dinucleotide phosphate  (cytoplasm)
   Genes: A210_RS09275

43. 10-methyl-dodecanoyl-ACPmalonyl-[acyl-carrier-protein] C-acyltransferase (decarboxylating), EC 2.3.1.41
   10-methyl-dodecanoyl-ACP + proton + Malonyl-[acyl-carrier protein] => 12-methyl-3-oxo-tetra-decanoyl-ACP + acyl carrier protein + Carbon dioxide  (cytoplasm)
   Genes: (A210_RS19635 or A210_RS14265) and A210_RS07420

44. 12-methyl-3-oxo-tetra-decanoyl-ACPNADP+ oxidoreductase, EC 1.1.1.100
   12-methyl-3-oxo-tetra-decanoyl-ACP + proton + Nicotinamide adenine dinucleotide phosphate - reduced <=> 12-methyl-3-hydroxy-tetra-decanoyl-ACP + Nicotinamide adenine dinucleotide phosphate  (cytoplasm)
   Genes: A210_RS16315 or A210_RS10655 or A210_RS27100 or A210_RS02820 or A210_RS16125 or A210_RS11660 or A210_RS18450 or A210_RS15365 or A210_RS12520 or A210_RS19645

45. 12-methyl-3-hydroxy-tetra-decanoyl-ACP hydro-lyase, EC 4.2.1.59
   12-methyl-3-hydroxy-tetra-decanoyl-ACP => 12-methyl-trans-tetra-dec-2-enoyl-ACP + Water  (cytoplasm)

46. 12mtmrs2eACP[c][e]:nad[c]P+ oxidoreductase (A-specific), EC 1.3.1.10
   12-methyl-trans-tetra-dec-2-enoyl-ACP + proton + Nicotinamide adenine dinucleotide phosphate - reduced => 12-methyl-tetra-decanoyl-ACP + Nicotinamide adenine dinucleotide phosphate  (cytoplasm)
   Genes: A210_RS09275

47. 12-methyl-tetra-decanoyl-ACPmalonyl-[acyl-carrier-protein] C-acyltransferase (decarboxylating), EC 2.3.1.41
   12-methyl-tetra-decanoyl-ACP + proton + Malonyl-[acyl-carrier protein] => 14-methyl-3-oxo-hexa-decanoyl-ACP + acyl carrier protein + Carbon dioxide  (cytoplasm)
   Genes: (A210_RS19635 or A210_RS14265) and A210_RS07420

48. 14-methyl-3-oxo-hexa-decanoyl-ACPNADP+ oxidoreductase, EC 1.1.1.100
   14-methyl-3-oxo-hexa-decanoyl-ACP + proton + Nicotinamide adenine dinucleotide phosphate - reduced <=> 14-methyl-3-hydroxy-hexa-decanoyl-ACP + Nicotinamide adenine dinucleotide phosphate  (cytoplasm)
   Genes: A210_RS27100 or A210_RS16315 or A210_RS10655 or A210_RS16125 or A210_RS02820 or A210_RS15365 or A210_RS18450 or A210_RS11660 or A210_RS19645 or A210_RS12520

49. 14-methyl-3-hydroxy-hexa-decanoyl-ACP hydro-lyase, EC 4.2.1.59
   14-methyl-3-hydroxy-hexa-decanoyl-ACP => 14-methyl-trans-hexa-dec-2-enoyl-ACP + Water  (cytoplasm)

50. 14mtpalm2eACP[c][e]:nad[c]P+ oxidoreductase (A-specific), EC 1.3.1.10
   14-methyl-trans-hexa-dec-2-enoyl-ACP + proton + Nicotinamide adenine dinucleotide phosphate - reduced => 14-methyl-hexa-decanoyl-ACP + Nicotinamide adenine dinucleotide phosphate  (cytoplasm)
   Genes: A210_RS09275

51. 10mtundec2eACP[c][e]:nad[c]P+ oxidoreductase (A-specific), EC 1.3.1.10
   10-methyl-trans-undec-2-enoyl-ACP + proton + Nicotinamide adenine dinucleotide phosphate - reduced => 10-methyl-undecanoyl-ACP + Nicotinamide adenine dinucleotide phosphate  (cytoplasm)
   Genes: A210_RS09275

52. 10-methyl-undecanoyl-ACPmalonyl-[acyl-carrier-protein] C-acyltransferase (decarboxylating), EC 2.3.1.41
   10-methyl-undecanoyl-ACP + proton + Malonyl-[acyl-carrier protein] => 12-methyl-3-oxo-tridecanoyl-ACP + acyl carrier protein + Carbon dioxide  (cytoplasm)
   Genes: (A210_RS14265 or A210_RS19635) and A210_RS07420

53. 12-methyl-3-oxo-tridecanoyl-ACPNADP+ oxidoreductase, EC 1.1.1.100
   12-methyl-3-oxo-tridecanoyl-ACP + proton + Nicotinamide adenine dinucleotide phosphate - reduced <=> 12-methyl-3-hydroxy-tridecanoyl-ACP + Nicotinamide adenine dinucleotide phosphate  (cytoplasm)
   Genes: A210_RS11660 or A210_RS18450 or A210_RS15365 or A210_RS12520 or A210_RS19645 or A210_RS16315 or A210_RS10655 or A210_RS27100 or A210_RS02820 or A210_RS16125

54. 12mttritec2eACP[c][e]:nad[c]P+ oxidoreductase (A-specific), EC 1.3.1.10
   12-methyl-trans-tridec-2-enoyl-ACP + proton + Nicotinamide adenine dinucleotide phosphate - reduced => 12-methyl-tridecanoyl-ACP + Nicotinamide adenine dinucleotide phosphate  (cytoplasm)
   Genes: A210_RS09275

55. 12-methyl-tridecanoyl-ACPmalonyl-[acyl-carrier-protein] C-acyltransferase (decarboxylating), EC 2.3.1.41
   12-methyl-tridecanoyl-ACP + proton + Malonyl-[acyl-carrier protein] => 14-methyl-3-oxo-pentadecanoyl-ACP + acyl carrier protein + Carbon dioxide  (cytoplasm)
   Genes: (A210_RS19635 or A210_RS14265) and A210_RS07420

56. 14-methyl-3-oxo-pentadecanoyl-ACPNADP+ oxidoreductase, EC 1.1.1.100
   14-methyl-3-oxo-pentadecanoyl-ACP + proton + Nicotinamide adenine dinucleotide phosphate - reduced <=> 14-methyl-3-hydroxy-pentadecanoyl-ACP + Nicotinamide adenine dinucleotide phosphate  (cytoplasm)
   Genes: A210_RS16315 or A210_RS10655 or A210_RS27100 or A210_RS02820 or A210_RS16125 or A210_RS11660 or A210_RS15365 or A210_RS18450 or A210_RS12520 or A210_RS19645

57. 14mtpentdec2eACP[c][e]:nad[c]P+ oxidoreductase (A-specific), EC 1.3.1.10
   14-methyl-trans-pentadec-2-enoyl-ACP + proton + Nicotinamide adenine dinucleotide phosphate - reduced => 14-methyl-pentadecanoyl-ACP + Nicotinamide adenine dinucleotide phosphate  (cytoplasm)
   Genes: A210_RS09275

58. 4mtpent2eACP[c][e]:nad[c]P+ oxidoreductase (A-specific), EC 1.3.1.10
   4-methyl-trans-pent-2-enoyl-ACP + proton + Nicotinamide adenine dinucleotide phosphate - reduced => 4-methyl-pentanoyl-ACP + Nicotinamide adenine dinucleotide phosphate  (cytoplasm)
   Genes: A210_RS09275

59. 4-methyl-pentanoyl-ACPmalonyl-[acyl-carrier-protein] C-acyltransferase (decarboxylating), EC 2.3.1.41
   4-methyl-pentanoyl-ACP + proton + Malonyl-[acyl-carrier protein] => 6-methyl-3-oxo-heptanoyl-ACP + acyl carrier protein + Carbon dioxide  (cytoplasm)
   Genes: A210_RS07420 and (A210_RS14265 or A210_RS19635)

60. 6-methyl-3-oxo-heptanoyl-ACPNADP+ oxidoreductase, EC 1.1.1.100
   6-methyl-3-oxo-heptanoyl-ACP + proton + Nicotinamide adenine dinucleotide phosphate - reduced <=> 6-methyl-3-hydroxy-heptanoyl-ACP + Nicotinamide adenine dinucleotide phosphate  (cytoplasm)
   Genes: A210_RS15365 or A210_RS18450 or A210_RS11660 or A210_RS19645 or A210_RS12520 or A210_RS27100 or A210_RS16315 or A210_RS10655 or A210_RS16125 or A210_RS02820

61. 6mthept2eACP[c][e]:nad[c]P+ oxidoreductase (A-specific), EC 1.3.1.10
   6-methyl-trans-hept-2-enoyl-ACP + proton + Nicotinamide adenine dinucleotide phosphate - reduced => 6-methyl-heptanoyl-ACP + Nicotinamide adenine dinucleotide phosphate  (cytoplasm)
   Genes: A210_RS09275

62. 6-methyl-heptanoyl-ACPmalonyl-[acyl-carrier-protein] C-acyltransferase (decarboxylating), EC 2.3.1.41
   6-methyl-heptanoyl-ACP + proton + Malonyl-[acyl-carrier protein] => 8-methyl-3-oxo-nonanoyl-ACP + acyl carrier protein + Carbon dioxide  (cytoplasm)
   Genes: A210_RS07420 and (A210_RS14265 or A210_RS19635)

63. 8-methyl-3-oxo-nonanoyl-ACPNADP+ oxidoreductase, EC 1.1.1.100
   8-methyl-3-oxo-nonanoyl-ACP + proton + Nicotinamide adenine dinucleotide phosphate - reduced <=> 8-methyl-3-hydroxy-nonanoyl-ACP + Nicotinamide adenine dinucleotide phosphate  (cytoplasm)
   Genes: A210_RS16315 or A210_RS10655 or A210_RS27100 or A210_RS02820 or A210_RS16125 or A210_RS11660 or A210_RS15365 or A210_RS18450 or A210_RS12520 or A210_RS19645

64. 8mtnon2eACP[c][e]:nad[c]P+ oxidoreductase (A-specific), EC 1.3.1.10
   8-methyl-trans-non-2-enoyl-ACP + proton + Nicotinamide adenine dinucleotide phosphate - reduced => 8-methyl-nonanoyl-ACP + Nicotinamide adenine dinucleotide phosphate  (cytoplasm)
   Genes: A210_RS09275

Subsystem: Fatty acid synthesis